Folate biosynthesis in Merdimonas faecis (metagenomic species pangenome msp_0379)
Subsystem of Gut microbiome atlas model msp_0379, a genome-scale metabolic model of Merdimonas faecis (metagenomic species pangenome msp_0379). It holds 10 reactions.
The model file names no subsystems; reactions are grouped by the subsystem or pathway that their identifiers have in BiGG, VMH, KEGG or MetaCyc, so a group may be only a fragment of its pathway.

1. GTP 7,8-8,9-dihydrolase (rxn00302), EC 3.5.4.16
   H2O + GTP -> Formamidopyrimidine nucleoside triphosphate  (cytosol)

2. Formamidopyrimidine nucleoside triphosphate 7,8-8,9-dihydrolase (rxn03419), EC 3.5.4.16
   H2O + Formamidopyrimidine nucleoside triphosphate <-> Formate + H+ + 2,5-Diaminopyrimidine nucleoside triphosphate  (cytosol)

3. GTP 7,8-8,9-dihydrolase (rxn03421), EC 3.5.4.16, 6.-.-.-
   2,5-Diaminopyrimidine nucleoside triphosphate <-> 2,5-Diamino-6-(5'-triphosphoryl-3',4'-trihydroxy-2'-oxopentyl)- amino-4-oxopyrimidine  (cytosol)

4. 2-Amino-4-hydroxy-6-(erythro-1,2,3-trihydroxypropyl) (rxn03174), EC 3.5.4.16
   2,5-Diamino-6-(5'-triphosphoryl-3',4'-trihydroxy-2'-oxopentyl)- amino-4-oxopyrimidine -> H2O + 7,8-Dihydroneopterin 3'-triphosphate  (cytosol)

5. Tetrahydrofolate:L-glutamate gamma-ligase (ADP-forming) (rxn00689), EC 6.3.2.17
   ATP + L-Glutamate + Tetrahydrofolate -> ADP + Phosphate + H+ + THF-L-glutamate  (cytosol)

6. 2-Amino-4-hydroxy-6-(D-erythro-1,2,3-trihydroxypropyl)-7,8- (rxn02504), EC 4.1.2.25
   Dihydroneopterin <-> Glycolaldehyde + 6-hydroxymethyl dihydropterin  (cytosol)

7. 2-Amino-4-hydroxy-6-hydroxymethyl-7,8-dihydropteridine:4- (rxn02200), EC 2.5.1.15
   ABEE + 6-hydroxymethyl dihydropterin -> H2O + Dihydropteroate  (cytosol)

8. 7,8-dihydropteroate:L-glutamate ligase (ADP-forming) (rxn01603), EC 6.3.2.12, 6.3.2.17
   ATP + L-Glutamate + Dihydropteroate -> ADP + Phosphate + H+ + Dihydrofolate  (cytosol)

9. ATP:2-amino-4-hydroxy-6-hydroxymethyl-7,8-dihydropteridine (rxn02503), EC 2.7.6.3
   ATP + 6-hydroxymethyl dihydropterin -> AMP + 2-Amino-4-hydroxy-6-hydroxymethyl-7-8-dihydropteridinediphosphate  (cytosol)

10. 2-Amino-4-hydroxy-6-hydroxymethyl-7,8-dihydropteridine- (rxn02201), EC 2.5.1.15
   ABEE + 2-Amino-4-hydroxy-6-hydroxymethyl-7-8-dihydropteridinediphosphate -> PPi + Dihydropteroate  (cytosol)